Path2Models BMID000000141496: Sulfur metabolism
Organism: Leadbetterella byssophila (strain DSM 17132 / KACC 11308 / 4M15)
11 reactions and 16 genes.
The model assigns no subsystems; reactions are grouped by the KEGG pathway of their KEGG reaction, so a group may be only a fragment of its pathway. Arrows are two-way because the pipeline did not curate directions.

reaction | equation | compartment | EC | gene rule | PMID
O3-acetyl-L-serine:hydrogen-sulfide 2-amino-2-carboxyethyltransferase | acetate + L-cysteine zwitterion <=> O-acetyl-L-serine zwitterion + hydrogen sulfide | intracellular | 2.5.1.47, 2.5.1.49, 2.5.1.65, 4.2.99.8 | Lbys_0039 or MetaCyc_GHFA_39_MONOMER or MetaCyc_GHFA_2401_MONOMER | -
acetyl-CoA:L-serine O-acetyltransferase | CoA + O-acetyl-L-serine zwitterion <=> acetyl-CoA(4-) + L-serine | intracellular | 2.3.1.30 | Lbys_0477 or Lbys_2471 or MetaCyc_GHFA_485_MONOMER | -
O4-succinyl-L-homoserine:hydrogen sulfide S-(3-amino-3-carboxypropyl)transferase | O-succinyl-L-homoserinate(1-) + hydrogen sulfide <=> homocysteine zwitterion + succinate(2-) | intracellular | 2.5.1.-, 2.5.1.48, 4.2.99.9 | Lbys_0315 | -
hydrogen-sulfide:NADP+ oxidoreductase | 3 H2O + 3 NADP(+) + hydrogen sulfide <=> 3 H(+) + 3 NADPH + HSO(3)(-) | intracellular | 1.8.1.2, 1.8.2.2 | Lbys_1790 or Lbys_2562 or MetaCyc_GHFA_1811_MONOMER | -
adenosine 3',5'-bisphosphate,sulfite:oxidized-thioredoxin oxidoreductase (3'-phosphoadenosine-5'-phosphosulfate -forming) | H(+) + thioredoxin disulfide + adenosine 3',5'-bisphosphate + HSO(3)(-) <=> thioredoxin + 3'-phosphoadenosine-5'-phosphosulfate | intracellular | 1.8.4.8 | Lbys_1793 or MetaCyc_GHFA_1814_MONOMER | -
ATP:adenylylsulfate 3'-phosphotransferase | H(+) + 3'-phosphoadenosine-5'-phosphosulfate + ADP <=> adenosine 5'-phosphosulfate + ATP | intracellular | 2.7.1.25 | MetaCyc_GHFA_1816_MONOMER | -
ATP:sulfate adenylyltransferase | H(+) + ATP + sulfate <=> diphosphate(3-) + adenosine 5'-phosphosulfate | intracellular | 2.7.7.4 | Lbys_1794 or Lbys_1795 or MetaCyc_GHFA_1815_MONOMER or MetaCyc_GHFA_1816_MONOMER | -
ADP:sulfate adenylyltransferase | H(+) + sulfate + ADP <=> adenosine 5'-phosphosulfate + phosphate | intracellular | 2.7.7.5 | Lbys_1794 or Lbys_1795 | -
Adenylylsulfate sulfohydrolase | H2O + adenosine 5'-phosphosulfate <=> 2 H(+) + AMP + sulfate | intracellular | 3.6.2.1 | Lbys_1794 or Lbys_1795 | -
Hydrogen-sulfide:ferredoxin oxidoreductase | 8 H(+) + 3 reduced ferredoxin + HSO(3)(-) <=> 3 oxidized ferredoxin + 3 H2O + hydrogen sulfide | intracellular | 1.8.7.1 | Lbys_1790 or Lbys_2562 | -
hydrogen-sulfide:acceptor oxidoreductase | 3 H2O + hydrogen sulfide + an oxidized electron acceptor <=> 6 H(+) + AH2 + HSO(3)(-) | intracellular | 1.8.99.1 | Lbys_1790 or Lbys_2562 | -

Genes: Lbys_1794, Lbys_1795, MetaCyc_GHFA_1815_MONOMER, MetaCyc_GHFA_1816_MONOMER, Lbys_0315, Lbys_0039, MetaCyc_GHFA_39_MONOMER, MetaCyc_GHFA_2401_MONOMER, Lbys_0477, Lbys_2471, MetaCyc_GHFA_485_MONOMER, Lbys_1793, MetaCyc_GHFA_1814_MONOMER, Lbys_1790, Lbys_2562, MetaCyc_GHFA_1811_MONOMER